phaeogem Phytophthora infestans: L-phenylalanine biosynthesis II
Organism: Phytophthora infestans
4 reactions and 9 genes.

reaction | equation | compartment | EC | gene rule | PMID
L-Arogenate hydro-lyase (decarboxylating) | H+ + L-arogenate → H2O + L-phenylalanine + CO2 | cytosol | - | PITG_15321T0 | -
Chorismate pyruvatemutase | chorismate ⇌ prephenate | cytosol | - | (PITG_01246T0) or (PITG_01245T0) or (PITG_17172T0) | -
L-Aspartate:2-oxoglutarate aminotransferase | L-arogenate + oxaloacetate ⇌ prephenate + L-aspartate | cytosol | - | (PITG_01195T0 and PITG_01188T0) or (PITG_09778T0) or (PITG_01193T0) or (PITG_10610T0) | -
L-arogenate:2-oxoglutarate aminotransferase | L-arogenate + 2-oxoglutarate ⇌ prephenate + L-glutamate | cytosol | - | (PITG_01195T0 and PITG_01188T0) or (PITG_09778T0) or (PITG_01193T0) or (PITG_10610T0) | -